NP_bin_48_pep (JianfengLiu1/Biohydrogen_GEMs_iMeta): Cofactor and Prosthetic Group Metabolism
Organism: an organism or community that the file does not name
13 reactions and 7 genes.
The model file names no subsystems; reactions are grouped by the subsystem or pathway that their identifiers have in BiGG, VMH, KEGG or MetaCyc, so a group may be only a fragment of its pathway.

1. ATP:GTP 3'-diphosphotransferase, EC 2.7.6.5
   ATP + GTP → AMP + Guanosine 3'-diphosphate 5'-triphosphate + H+  (cytosol)
   Genes: NP_bin_48_GM000264

2. Lipoate-ATP adenylate transferase
   ATP + H+ + Lipoate → Lipoyl-AMP + Diphosphate  (cytosol)
   Genes: NP_bin_48_GM000634

3. NAD kinase
   ATP + NAD+ → ADP + NADP+ + H+  (cytosol)
   Genes: NP_bin_48_GM001098

4. Nucleotide phosphatase
   Nicotinate D-ribonucleoside + Phosphate ⇌ Nicotinate + Alpha-D-Ribose 1-phosphate + H+  (cytosol)
   Genes: NP_bin_48_GM001223

5. Purine-nucleoside phosphorylase
   Phosphate + N Ribosylnicotinamide ⇌ Nicotinamide + Alpha-D-Ribose 1-phosphate + H+  (cytosol)
   Genes: NP_bin_48_GM001223

6. Hydrogen peroxide reductase (thioredoxin), EC 1.11.1.15, 1.11.1.16
   Hydrogen peroxide + Reduced thioredoxin → 2 H2O + Oxidized thioredoxin  (cytosol)
   Genes: NP_bin_48_GM000399

7. Pantothenate synthase
   Beta-Alanine + ATP + (R)-Pantoate → (R)-Pantothenate + AMP + Diphosphate  (cytosol)

8. Pantothenate kinase
   ATP + (R)-Pantothenate → D-4'-Phosphopantothenate + ADP  (cytosol)

9. Thiazole phosphate synthesis
   ATP + L-Cysteine + 1-deoxy-D-xylulose 5-phosphate + L-Tyrosine → 4-Hydroxy-benzyl alcohol + 4-Methyl-5-(2-phosphoethyl)-thiazole + L-Alanine + AMP + CO2 + H2O + Diphosphate  (cytosol)

10. Dephospho-CoA kinase
   ATP + Dephospho-CoA → ADP + CoA  (cytosol)

11. Glycine-cleavage complex
   GcvH N6-(lipoyl)lysine + Glycine + H+ → CO2 + S-Aminomethyldihydrolipoylprotein (gcvH)  (cytosol)
   Genes: NP_bin_48_GM000148

12. Glycine cleavage complex
   S-Aminomethyldihydrolipoylprotein (gcvH) + 5,6,7,8-Tetrahydrofolate → Dihydrolipolprotein (gcvH) + 5,10-Methylenetetrahydrofolate + Ammonium  (cytosol)
   Genes: NP_bin_48_GM000148

13. Glycine-cleavage complex
   Dihydrolipolprotein (gcvH) + NAD+ ⇌ GcvH N6-(lipoyl)lysine + H+ + NADH  (cytosol)
   Genes: NP_bin_48_GM000148 and NP_bin_48_GM000633